One subsystem of nanno_CCMP537_no_underscores (svooss/iSO1949_N_oceanica-GEM), a genome-scale metabolic model of an organism or community that the file does not name: 14 reactions and 1 gene.

reaction | equation | compartment | EC | gene rule | PMID
2-Dehydropantoate transport, nucleus | 2-Dehydropantoate [cytoplasm] <=> 2-Dehydropantoate [nucleus] | several | - | - | -
S-Adenosylhomocysteine transport, nucleus | S-Adenosyl-L-homocysteine [cytoplasm] <=> S-Adenosyl-L-homocysteine [nucleus] | several | - | - | -
S-Adenosyl-L-methionine transport, nucleus | S-Adenosyl-L-methionine [cytoplasm] <=> S-Adenosyl-L-methionine [nucleus] | several | - | - | -
AMP transport, nucleus | AMP [cytoplasm] <=> AMP [nucleus] | several | - | - | -
adenosine 5'-phosphosulfate transport, nucleus | Adenosine 5'-phosphosulfate [cytoplasm] <=> Adenosine 5'-phosphosulfate [nucleus] | several | - | - | -
GMP transport, nucleus | GMP [cytoplasm] <=> GMP [nucleus] + H+ [nucleus] | several | - | - | -
hydrogen peroxide transport via diffusion, nucleus | Hydrogen peroxide [cytoplasm] <=> Hydrogen peroxide [nucleus] | several | - | - | -
water transport via diffusion, nucleus | H2O [cytoplasm] <=> H2O [nucleus] | several | - | - | -
NAD transport, nucleus | NAD+ [nucleus] => NAD+ [cytoplasm] | several | - | - | -
Ammonium transporter, nucleus | Ammonium [cytoplasm] <=> Ammonium [nucleus] | several | - | - | -
O2 transport (diffusion), nucleus | O2 [cytoplasm] <=> O2 [nucleus] | several | - | - | -
phosphate transport, nuclear | Phosphate [cytoplasm] <=> Phosphate [nucleus] | several | - | evm.model.NODE_9973_length_179428_cov_24.782236.35 | -
sulfate transport, nucleus | Sulfate [cytoplasm] <=> Sulfate [nucleus] | several | - | - | -
udp intracellular transport, nucleus | UDP [cytoplasm] <=> UDP [nucleus] | several | - | - | -

Subsystem: Transport, nucleus